Sterol Biosynthesis in an organism or community that the file does not name
Subsystem of SRR9275479.asm1 (Gibbons-Lab/2021_microbiome_course_data), a genome-scale metabolic model of an organism or community that the file does not name. It holds 4 reactions and 1 gene.
The model file names no subsystems; reactions are grouped by the subsystem or pathway that their identifiers have in BiGG, VMH, KEGG or MetaCyc, so a group may be only a fragment of its pathway.

1. Hydroxymethylglutaryl CoA reductase (HMGCOAR), EC 1.1.1.34
   Coenzyme A + R Mevalonate + 2 Nicotinamide adenine dinucleotide phosphate <-> 2 H+ + Hydroxymethylglutaryl CoA + 2 Nicotinamide adenine dinucleotide phosphate - reduced  (cytosol)

2. Mevalonate kinase  atp (MEVK1), EC 2.7.1.36
   ATP + R Mevalonate -> R 5 Phosphomevalonate + ADP + H+  (cytosol)
   Genes: k141_23_4

3. Phosphomevalonate kinase (PMEVK), EC 2.7.4.2
   R 5 Phosphomevalonate + ATP -> R 5 Diphosphomevalonate + ADP  (cytosol)

4. Diphosphomevalonate decarboxylase (DPMVD), EC 4.1.1.33
   R 5 Diphosphomevalonate + ATP -> ADP + CO2 + Isopentenyl diphosphate + Phosphate  (cytosol)